One subsystem of AOryzifermentans (Anna-cell/mimeco), a genome-scale metabolic model of an organism or community that the file does not name: 7 reactions and 4 genes.

1. ATP:sulfate adenylyltransferase, EC 2.7.7.4
   ATP + Sulfate ⇌ PPi + APS  (cytosol)
   Genes: WP_089178924.1 and WP_089178925.1

2. ATP:adenylylsulfate 3'-phosphotransferase, EC 2.7.1.25
   ATP + APS → H+ + ADP + 3-phosphoadenylylsulfate  (cytosol)
   Genes: WP_089178925.1

3. adenosine 3',5'-bisphosphate,sulfite:oxidized-thioredoxin oxidoreductase (3'-phosphoadenosine-5'-phosphosulfate -forming), EC 1.8.4.8
   3-phosphoadenylylsulfate + trdrd → H+ + Adenosine 3-5-bisphosphate + Sulfite + trdox  (cytosol)

4. sulphite reductase, EC 1.8.7.1
   6 H+ + Sulfite + 6 Reducedferredoxin → 3 H2O + H2S + 6 Oxidizedferredoxin  (cytosol)
   Genes: WP_006115237.1 or WP_089179619.1

5. phosphoadenylyl-sulfate reductase (glutaredoxin), EC 1.8.4.8
   3-phosphoadenylylsulfate + glutaredoxin (reduced) → H+ + Adenosine 3-5-bisphosphate + Sulfite + glutaredoxin (oxidized)  (cytosol)

6. ATP:selenate adenylyltransferase, EC 2.7.7.4
   ATP + Selenate → PPi + H+ + Adenylylselenate  (cytosol)
   Genes: WP_089178924.1 and WP_089178925.1

7. ATP:adenylylsulfate 3'-phosphotransferase, EC 2.7.1.25
   ATP + Adenylylselenate → H+ + ADP + 3'-Phosphoadenylylselenate  (cytosol)
   Genes: WP_089178925.1

Genes: WP_089178925.1, WP_089178924.1, WP_006115237.1, WP_089179619.1

Subsystem: PWY1ZNC-1